Heme synthesis in Mycobacterium abscessus M156
Subsystem of AGORA2 Mycobacterium abscessus M156, a genome-scale metabolic model of Mycobacterium abscessus M156, version 2.01. It holds 10 reactions and 9 genes.
Reactions are grouped by the subsystem they have in other AGORA2 strains.

1. glutamate-1-semialdehyde aminotransferase (G1SAT), EC 5.4.3.8
   L-Glutamate 1-semialdehyde <=> 5-Amino-4-oxopentanoate  (cytoplasm)
   Genes: Y1S_RS0104965

2. Porphobilinogen Synthase (PPBNGS), EC 4.2.1.24
   2 5-Amino-4-oxopentanoate => 2 H2O + H+ + Porphobilinogen  (cytoplasm)
   Genes: Y1S_RS0104915

3. Hydroxymethylbilane Synthase (HMBS), EC 2.5.1.61, 4.3.1.8
   H2O + 4 Porphobilinogen => Hydroxymethylbilane + 4 Ammonium  (cytoplasm)
   Genes: Y1S_RS0104905

4. Uroporphyrinogen-Iii Synthase (UPP3S), EC 4.2.1.75
   Hydroxymethylbilane => H2O + Uroporphyrinogen III  (cytoplasm)
   Genes: Y1S_RS0104910

5. Uroporphyrinogen Decarboxylase (Uroporphyrinogen Iii) (UPPDC1), EC 4.1.1.37
   4 H+ + Uroporphyrinogen III => 4 CO2 + Coproporphyrinogen III  (cytoplasm)
   Genes: Y1S_RS0119085

6. Coproporphyrinogen Oxidase (O2 Required) (CPPPGO), EC 1.3.3.3
   Coproporphyrinogen III + 2 H+ + O2 => 2 CO2 + 2 H2O + Protoporphyrinogen IX  (cytoplasm)
   Genes: Y1S_RS0107125

7. protoporphyrin hydrolase (PPPH), EC 1.3.3.4
   3 O2 + 2 Protoporphyrinogen IX => 6 H2O + 2 Protoporphyrin  (cytoplasm)
   Genes: Y1S_RS0119090

8. Ferrochelatase, Cytosol (FCLTc)
   Fe2+ + Protoporphyrin => 2 H+ + Protoheme  (cytoplasm)
   Genes: Y1S_RS0109700

9. Heme O synthase (HEMEOS), EC 2.5.1.-
   Farnesyl diphosphate + H2O + Protoheme => Heme O + Diphosphate  (cytoplasm)
   Genes: Y1S_RS0109440

10. uroporphyrinogen decarboxylase (uroporphyrinogen I) (UPPDC2b), EC 4.1.1.37
   UroporphyrinogenI + 4 H+ => 4 CO2 + Coproporphyrinogen I  (cytoplasm)
   Genes: Y1S_RS0119085

Genes: Y1S_RS0107125, Y1S_RS0109700, Y1S_RS0104965, Y1S_RS0109440, Y1S_RS0104905, Y1S_RS0104915, Y1S_RS0119090, Y1S_RS0104910, Y1S_RS0119085